# Naphthalene degradation - Halomonas sp. MS1
KEGG pathway hams00626
Organism: Halomonas sp. MS1 (Prokaryotes > Bacteria > other Gammaproteobacteria > Halomonas)
Projected from a reference pathway through KEGG orthologs, so not all of it need apply to this organism.
Only part of this genome's gene assignments is listed here.
Class: Metabolism > Xenobiotics biodegradation and metabolism

Reactions:
  1-Hydroxymethylnaphthalene => 1-Naphthaldehyde. 1-Hydroxymethylnaphthalene + NAD+ <=> 1-Naphthaldehyde + NADH + H+ (R06917, EC 1.1.1.1). Catalysed by alcohol dehydrogenase, propanol-preferring: adhP (NF683_02435).
  (2-Naphthyl)methanol => 2-Naphthaldehyde. (2-Naphthyl)methanol + NAD+ <=> 2-Naphthaldehyde + NADH + H+ (R06927, EC 1.1.1.1). Catalysed by alcohol dehydrogenase, propanol-preferring: adhP.
